One subsystem of 1034346.9 (emmamglass/ProbioticsAndWomensHealth), a genome-scale metabolic model of Dielma fastidiosa: 12 reactions and 30 genes.
The model file names no subsystems; reactions are grouped by the subsystem or pathway that their identifiers have in BiGG, VMH, KEGG or MetaCyc, so a group may be only a fragment of its pathway.
Identifiers like ciu:G4D55_08120 are KEGG genes, often of other species, which seem to stand in for this genome's matching genes.

1. L-Alanine:NAD+ oxidoreductase (deaminating), EC 1.4.1.1
   H2O + NAD + L-Alanine ⇌ NADH + NH3 + Pyruvate + H+  (cytosol)
   Genes: ciu:G4D55_08120

2. 2-oxoglutarate-glutamate aminotransferase, EC 2.6.1.1
   L-Aspartate + 2-Oxoglutarate ⇌ Oxaloacetate + L-Glutamate  (cytosol)
   Genes: bii:BINDI_1167 or pbs:Plabr_3956 or bthv:CQJ30_11220 or tam:Theam_0678

3. GOGAT, EC 1.4.1.13
   NADP + 2 L-Glutamate ⇌ NADPH + 2-Oxoglutarate + L-Glutamine + H+  (cytosol)
   Genes: aarg:Aargi30884_05840 or cah:CAETHG_1580 or cbe:Cbei_1830 or dtn:DTL3_1652

4. Glutamate Dehydrogenase 2, EC 1.4.1.3, 1.4.1.4
   H2O + NADP + L-Glutamate ⇌ NADPH + NH3 + 2-Oxoglutarate + H+  (cytosol)
   Genes: aarg:Aargi30884_05840 or cah:CAETHG_1580 or cbe:Cbei_1830 or euc:EC1_02850 or dtn:DTL3_1652

5. GLUN, EC 3.5.1.2, 3.5.1.38, 6.3.5.4
   H2O + L-Glutamine → NH3 + L-Glutamate  (cytosol)
   Genes: ciu:G4D55_12090 or haxi:HAALTHF_04080n or bpsp:AH67_03465 or aarg:Aargi30884_09520 or mae:Maeo_0045

6. Glutamate-Ammonia Ligase, EC 6.3.1.2
   ATP + NH3 + L-Glutamate → ADP + Phosphate + L-Glutamine + H+  (cytosol)
   Genes: cth:Cthe_0202 or rbp:B6259_07560 or aarg:Aargi30884_10610

7. Glucosamine--Fructose-6-Phosphate Aminotransferase (Isomerizing), EC 2.6.1.16
   L-Glutamine + D-fructose-6-phosphate ⇌ L-Glutamate + D-Glucosamine phosphate  (cytosol)
   Genes: mas:Mahau_0167 or ciu:G4D55_03295 or eel:EUBELI_01245

8. AS, EC 6.3.5.4
   H2O + ATP + L-Aspartate + L-Glutamine → PPi + AMP + L-Glutamate + 2 H+ + L-Asparagine  (cytosol)
   Genes: bhan:CGC63_13930 or ciu:G4D55_05245

9. ASNN, EC 3.5.1.1, 3.5.1.38
   L-Asparagine + H2O → NH3 + L-Aspartate  (cytosol)
   Genes: ciu:G4D55_07005 or oan:Oant_0630 or frc:KX01_641

10. Aspartate Racemase, EC 5.1.1.13
   L-Aspartate ⇌ D-Aspartate  (cytosol)
   Genes: cdc:CD196_2111

11. L-Aspartate ammonia-lyase, EC 3.5.1.38, 4.3.1.1
   L-Aspartate ⇌ NH3 + Fumarate  (cytosol)
   Genes: ciu:G4D55_09780 or nev:NTE_00759

12. L-Aspartate:ammonia ligase (AMP-forming), EC 6.3.1.1, 6.3.5.4
   ATP + NH3 + L-Aspartate → PPi + AMP + 2 H+ + L-Asparagine  (cytosol)
   Genes: aarg:Aargi30884_02530

Genes: bii:BINDI_1167, pbs:Plabr_3956, bthv:CQJ30_11220, tam:Theam_0678, aarg:Aargi30884_05840, cah:CAETHG_1580, cbe:Cbei_1830, dtn:DTL3_1652, euc:EC1_02850, cth:Cthe_0202, rbp:B6259_07560, aarg:Aargi30884_10610, cdc:CD196_2111, ciu:G4D55_09780, nev:NTE_00759, ciu:G4D55_12090, haxi:HAALTHF_04080n, bpsp:AH67_03465, aarg:Aargi30884_09520, mae:Maeo_0045, mas:Mahau_0167, ciu:G4D55_03295, eel:EUBELI_01245, ciu:G4D55_07005, oan:Oant_0630, frc:KX01_641, bhan:CGC63_13930, ciu:G4D55_05245, ciu:G4D55_08120, aarg:Aargi30884_02530

Subsystem: Alanine, aspartate and glutamate metabolism